Pathway: Phenylalanine metabolism - Pseudomonas paraeruginosa
KEGG pathway ppaa00360
Organism: Pseudomonas paraeruginosa (Prokaryotes > Bacteria > other Gammaproteobacteria > Pseudomonas)
Derived from the reference map by orthology, which does not show that the pathway is active here.
Class: Metabolism > Amino acid metabolism

[Reactions]
5-Carboxy-2-pentenoyl-CoA => (3S)-3-Hydroxyadipyl-CoA. 5-Carboxy-2-pentenoyl-CoA + H2O <=> (3S)-3-Hydroxyadipyl-CoA (R06942, EC 4.2.1.17). Catalysed by enoyl-CoA hydratase: B7D75_16735.
(3S)-3-Hydroxyadipyl-CoA => 3-Oxoadipyl-CoA. (3S)-3-Hydroxyadipyl-CoA + NAD+ <=> 3-Oxoadipyl-CoA + NADH + H+ (R06941, EC 1.1.1.157). Catalysed by 3-hydroxybutyryl-CoA dehydrogenase: B7D75_07210, B7D75_16740.
Phenylpyruvate <=> L-Phenylalanine. L-Phenylalanine + 2-Oxoglutarate <=> Phenylpyruvate + L-Glutamate (R00694, EC 2.6.1.1, 2.6.1.57, 2.6.1.9). Catalysed by aspartate aminotransferase: B7D75_20940; histidinol-phosphate aminotransferase: B7D75_09180, B7D75_12515, B7D75_22895; aromatic-amino-acid transaminase: B7D75_09330.
D-Phenylalanine => Phenylpyruvate. D-Phenylalanine + H2O + Quinone <=> Phenylpyruvate + Ammonia + Hydroquinone (R01374, EC 1.4.5.1). Catalysed by D-amino-acid dehydrogenase: B7D75_26385, B7D75_27490.
Phenylpyruvate => 2-Hydroxyphenylacetate. Phenylpyruvate + Oxygen <=> 2-Hydroxyphenylacetate + CO2 (R01372, EC 1.13.11.27). Catalysed by 4-hydroxyphenylpyruvate dioxygenase: hppD (B7D75_20965).
Phenylacetaldehyde <=> Phenylacetic acid. Phenylacetaldehyde + NAD+ + H2O <=> Phenylacetic acid + NADH + H+ (R02536, EC 1.2.1.39). Catalysed by phenylacetaldehyde dehydrogenase: B7D75_04340.
2-Phenylacetamide => Phenylacetic acid. 2-Phenylacetamide + H2O <=> Phenylacetic acid + Ammonia (R02540, EC 3.5.1.4). Catalysed by amidase: B7D75_01025, B7D75_03900, amiE (B7D75_08190), B7D75_21770, B7D75_22365.
L-Phenylalanine => N-Acetyl-L-phenylalanine. Acetyl-CoA + L-Phenylalanine <=> CoA + N-Acetyl-L-phenylalanine (R00693, EC 2.3.1.53). Catalysed by L-phenylalanine/L-methionine N-acetyltransferase: B7D75_18295.
Phenethylamine <=> Phenylacetaldehyde. Phenethylamine + Oxygen + H2O <=> Phenylacetaldehyde + Ammonia + Hydrogen peroxide (R02613, EC 1.4.3.4). Catalysed by monoamine oxidase: B7D75_02115.
L-Phenylalanine => L-Tyrosine. Tetrahydrobiopterin + L-Phenylalanine + Oxygen <=> Dihydrobiopterin + L-Tyrosine + H2O (R01795, EC 1.14.16.1). Catalysed by phenylalanine-4-hydroxylase: B7D75_20930.
Phenylethyl alcohol <=> Phenylacetaldehyde. Phenylethyl alcohol + NAD+ <=> Phenylacetaldehyde + NADH + H+ (R02611, EC 1.1.1.90). Catalysed by aryl-alcohol dehydrogenase: B7D75_20205.

[Compounds on the reference map, across all species]
Pyruvate; Acetyl-CoA; Succinate; L-Phenylalanine; L-Tyrosine; Acetaldehyde; Succinyl-CoA; Fumarate; Phenylpyruvate; trans-Cinnamate; Benzoyl-CoA; Phenylacetyl-CoA; 2-Hydroxy-2,4-pentadienoate; Phenylacetaldehyde; 4-Hydroxyphenylacetate; 3-(2-Hydroxyphenyl)propanoate; trans-2-Hydroxycinnamate; alpha-Oxo-benzeneacetic acid; 3-Oxoadipyl-CoA; D-Phenylalanine; 2-Phenylacetamide; 2-Hydroxy-3-phenylpropenoate; N-Acetyl-L-phenylalanine; 4-Hydroxy-2-oxopentanoate; 3-(2,3-Dihydroxyphenyl)propanoate; Phenylacetylglutamine; 2-Hydroxy-6-oxonona-2,4-diene-1,9-dioate; Phenethylamine; 3-Hydroxyphenylacetate; Phenylacetylglycine; Phenyllactate; Phenylpropanoate; 2-Hydroxyphenylacetate; Phenylethyl alcohol; 2,6-Dihydroxyphenylacetate; Phenylacetic acid; 3-(3-Hydroxyphenyl)propanoic acid; cis-3-(Carboxy-ethyl)-3,5-cyclo-hexadiene-1,2-diol; trans-3-Hydroxycinnamate; cis-3-(3-Carboxyethenyl)-3,5-cyclohexadiene-1,2-diol; trans-2,3-Dihydroxycinnamate; 2-Hydroxy-6-ketononatrienedioate; 5-Carboxy-2-pentenoyl-CoA; (3S)-3-Hydroxyadipyl-CoA; Phenylglyoxylyl-CoA; 3-Oxo-5,6-dehydrosuberyl-CoA; 3-Oxo-5,6-dehydrosuberyl-CoA semialdehyde; 2-Oxepin-2(3H)-ylideneacetyl-CoA; 2-(1,2-Epoxy-1,2-dihydrophenyl)acetyl-CoA

[Related pathways]
Glycolysis / Gluconeogenesis; Citrate cycle (TCA cycle); Tyrosine metabolism; Benzoate degradation; Phenylalanine, tyrosine and tryptophan biosynthesis; Styrene degradation
